Tryptophan metabolism in Anaerococcus lactolyticus S7 1 13
Subsystem of AGORA2 Anaerococcus lactolyticus S7 1 13, a genome-scale metabolic model of Anaerococcus lactolyticus S7 1 13, version 2.01. It holds 3 reactions and 2 genes.

1. Acetyl Coenzyme A C-Acetyltransferase, EC 2.3.1.9
   2 Acetyl-CoA <-> Acetoacetyl-CoA + CoA  (cytosol)
   Genes: HMPREF1630_RS09090 or HMPREF1630_RS09090

2. anthranilate synthase, EC 4.1.3.27
   chorismate + L-glutamine -> anthranilate + L-glutamate + H+ + Pyruvate  (cytosol)
   Genes: unknown gene and HMPREF1630_RS08045

3. anthranilate synthase 2, EC 4.1.3.27
   chorismate + Ammonium -> anthranilate + H2O + H+ + Pyruvate  (cytosol)
   Genes: unknown gene and HMPREF1630_RS08045